One subsystem of AGORA2 Clostridium botulinum D str 1873, a genome-scale metabolic model of Clostridium botulinum D str 1873, version 2.01: 20 reactions and 19 genes.

1. Acetyl Coenzyme A Synthetase, EC 6.2.1.1
   Acetate + ATP + Coenzyme A -> Acetyl-CoA + AMP + Diphosphate  (cytosol)
   Rhea 23179; KEGG R00235; MetaNetX MNXR95413

2. Enolase, EC 4.2.1.11
   D-Glycerate 2-phosphate <-> Water + Phosphoenolpyruvate  (cytosol)
   Genes: 592027.3.1788_3.peg
   Rhea 10167; KEGG R00658; MetaNetX MNXR97932

3. Pyruvate Kinase, EC 2.7.1.40
   ADP + proton + Phosphoenolpyruvate -> ATP + Pyruvate  (cytosol)
   Genes: 592027.3.1888_36.peg
   Rhea 18160; KEGG R00200; MetaNetX MNXR103371

4. L-Lactate Dehydrogenase, EC 1.1.1.27
   L-lactate + Nicotinamide adenine dinucleotide <-> proton + Nicotinamide adenine dinucleotide - reduced + Pyruvate  (cytosol)
   Genes: CLG_RS10270
   Rhea 23447; KEGG R00703; MetaNetX MNXR101040

5. fructose-1-phosphate kinase, EC 2.7.1.56
   ATP + D-Fructose 1-phosphate -> ADP + D-Fructose 1,6-bisphosphate + proton  (cytosol)
   Genes: CLG_RS01295 and unknown gene
   MetaNetX MNXR2301

6. Fructose-Bisphosphate Aldolase, EC 4.1.2.13
   D-Fructose 1,6-bisphosphate <-> Dihydroxyacetone phosphate + Glyceraldehyde 3-phosphate  (cytosol)
   Genes: 592027.3.1821_5.peg
   Rhea 14732; KEGG R01068; MetaNetX MNXR99459

7. Triose-Phosphate Isomerase, EC 5.3.1.1
   Dihydroxyacetone phosphate <-> Glyceraldehyde 3-phosphate  (cytosol)
   Genes: 592027.3.1790_45.peg
   KEGG R01015; MetaNetX MNXR104918

8. Glyceraldehyde-3-Phosphate Dehydrogenase, EC 1.2.1.12, 1.2.1.59
   Glyceraldehyde 3-phosphate + Nicotinamide adenine dinucleotide + hydrogenphosphate <-> 3-Phospho-D-glyceroyl phosphate + proton + Nicotinamide adenine dinucleotide - reduced  (cytosol)
   Genes: 592027.3.1797_11.peg
   Rhea 10303; KEGG R01061; MetaNetX MNXR100040

9. Phosphoglycerate Kinase, EC 2.7.2.3
   3-Phospho-D-glycerate + ATP <-> 3-Phospho-D-glyceroyl phosphate + ADP  (cytosol)
   Genes: 592027.3.1791_30.peg
   Rhea 14804; KEGG R01512; MetaNetX MNXR102538

10. Fructose-Bisphosphatase, EC 3.1.3.11
   D-Fructose 1,6-bisphosphate + Water -> D-Fructose 6-phosphate + hydrogenphosphate  (cytosol)
   Genes: 592027.3.1590_10.peg or 592027.3.1707_9.peg
   MetaNetX MNXR99465

11. beta-D-Glucose 6-phosphate ketol-isomerase, EC 5.3.1.9
   beta-D-glucose 6-phosphate <-> D-Fructose 6-phosphate  (cytosol)
   Genes: CLG_RS01335
   MetaNetX MNXR82946

12. Phosphofructokinase, EC 2.7.1.11
   ATP + D-Fructose 6-phosphate -> ADP + D-Fructose 1,6-bisphosphate + proton  (cytosol)
   Genes: 592027.3.1889_22.peg
   MetaNetX MNXR102507

13. Glucose-6-Phosphate Isomerase, EC 5.3.1.9
   D-Glucose 6-phosphate <-> D-Fructose 6-phosphate  (cytosol)
   Genes: 592027.3.429_27.peg
   MetaNetX MNXR102535

14. glucose-1-phosphate adenylyltransferase, EC 2.7.7.27
   ATP + D-Glucose 1-phosphate + proton -> ADP alpha-D-glucoside(2-) + Diphosphate  (cytosol)
   Genes: CLG_RS00210 and CLG_RS00215
   MetaNetX MNXR33815

15. Hexokinase (D-Glucose:ATP), EC 2.7.1.1, 2.7.1.2
   ATP + D-glucose -> ADP + D-Glucose 6-phosphate + proton  (cytosol)
   Genes: CLG_RS05550
   Rhea 17828; KEGG R00299; MetaNetX MNXR100612

16. alpha-D-Glucose 6-phosphate ketol-isomerase, EC 5.3.1.9
   D-Glucose 6-phosphate <-> beta-D-glucose 6-phosphate  (cytosol)
   Genes: CLG_RS01335
   MetaNetX MNXR69084

17. Phosphoglucomutase, EC 5.4.2.2, 5.4.2.5, 5.4.2.8
   D-Glucose 1-phosphate <-> D-Glucose 6-phosphate  (cytosol)
   KEGG R08639; MetaNetX MNXR102548

18. ATPD-glucose 6-phosphotransferase, EC 2.7.1.1
   ATP + beta D-glucose -> ADP + beta-D-glucose 6-phosphate + proton  (cytosol)
   Genes: CLG_RS05550
   MetaNetX MNXR5673

19. Phosphofructokinase, EC 2.7.1.11
   ATP + D-Tagatose 6-phosphate -> ADP + proton + D-Tagatose 1,6-biphosphate  (cytosol)
   Genes: (CLG_RS01295 and unknown gene) or CLG_RS08915
   MetaNetX MNXR4173

20. Phosphoglycerate Mutase, EC 5.4.2.1, 5.4.2.11, 5.4.2.12
   D-Glycerate 2-phosphate <-> 3-Phospho-D-glycerate  (cytosol)
   Genes: CLG_RS08420 or CLG_RS03875
   Rhea 15904; KEGG R01518; MetaNetX MNXR102547

Subsystem: Glycolysis/gluconeogenesis